Cardiolipin Biosynthesis CL(18:4(6Z,9Z,12Z,15Z)/18:1(9Z)/20:2(11Z,14Z)/16:1(9Z)) (SMP0660314)

Organism: Rattus norvegicus
Category: Metabolite Pathway / Metabolic
Propagated by homology from SMP0219730

Description
Cardiolipin (CL) is an important component of the inner mitochondrial membrane where it constitutes about 20% of the total lipid composition. It is essential for the optimal function of numerous enzymes that are involved in mitochondrial energy metabolism (Wikipedia). Cardiolipin biosynthesis occurs mainly in the mitochondria, but there also exists an alternative synthesis route for CDP-diacylglycerol that takes place in the endoplasmic reticulum. This second route may supplement this pathway. All membrane-localized enzymes are coloured dark green in the image. First, dihydroxyacetone phosphate (or glycerone phosphate) from glycolysis is used by the cytosolic enzyme glycerol-3-phosphate dehydrogenase [NAD(+)] to synthesize sn-glycerol 3-phosphate. Second, the mitochondrial outer membrane enzyme glycerol-3-phosphate acyltransferase esterifies an acyl-group to the sn-1 position of sn-glycerol 3-phosphate to form 1-acyl-sn-glycerol 3-phosphate (lysophosphatidic acid or LPA). Third, the enzyme 1-acyl-sn-glycerol-3-phosphate acyltransferase converts LPA into phosphatidic acid (PA or 1,2-diacyl-sn-glycerol 3-phosphate) by esterifying an acyl-group to the sn-2 position of the glycerol backbone. PA is then transferred to the inner mitochondrial membrane to continue cardiolipin synthesis. Fourth, magnesium-dependent phosphatidate cytidylyltransferase catalyzes the conversion of PA into CDP-diacylglycerol. Fifth, CDP-diacylglycerol--glycerol-3-phosphate 3-phosphatidyltransferase synthesizes phosphatidylglycerophosphate (PGP). Sixth, phosphatidylglycerophosphatase and protein-tyrosine phosphatase dephosphorylates PGP to form phosphatidylglycerol (PG). Last, cardiolipin synthase catalyzes the synthesis of cardiolipin by transferring a phosphatidyl group from a second CDP-diacylglycerol to PG. It requires a divalent metal cation cofactor.

References
PMID 15057822, PMID 22673903, PMID 15489334, PMID 15632090